322159.8.PATRIC.KEGGprot.bhi (csbl/cdifficile_diet_interactions): Sphingolipid metabolism
Organism: an organism or community that the file does not name
3 reactions and 3 genes.
The model file names no subsystems; reactions are grouped by the subsystem or pathway that their identifiers have in BiGG, VMH, KEGG or MetaCyc, so a group may be only a fragment of its pathway.
The model names genes by KEGG entries, such as vir:X953_15095. These are probably homologs, not this organism's own genes.

1. Sulfatide sulfohydrolase (rxn06798_c), EC 3.1.6.1, 3.1.6.8
   Sulfatide + H2O <=> Cerebroside + Sulfate + H+  (cytosol)
   Genes: vir:X953_15095

2. Sphinganine Nadp 3 Oxidoreductase (rxn31436_c), EC 1.1.1.102
   Sphinganine + NADP <=> 3-Dehydrosphinganine + NADPH + H+  (cytosol)
   Genes: lfs:HFV01_11640

3. R06099 (rxn15402_c), EC 3.2.1.23
   LacCer + H2O <=> alpha-D-Galactose + Glucocerebroside  (cytosol)
   Genes: stc:str1397